One subsystem of AGORA 1.03 Eubacterium siraeum 70/3, a genome-scale metabolic model of Eubacterium siraeum 70/3: 3 reactions and 3 genes.

1. 2-Oxobutanoate formate lyase, EC 2.3.1, 2.3.1.54
   2-Oxobutanoate + CoA → Formate + Propanoyl-CoA  (cytosol)
   Genes: 657319.3.peg.2553

2. Propionate kinase, EC 2.7.2.15
   ADP + Propanoyl phosphate ⇌ ATP + propionate  (cytosol)
   Genes: 657319.3.peg.114

3. Acetate Coenzyme A Ligase (ADP-Forming), EC 6.2.1.13
   ATP + CoA + propionate → ADP + phosphate + Propanoyl-CoA  (cytosol)
   Genes: 657319.3.peg.1940

Subsystem: Propanoate metabolism